AGORA2 Aeromonas hydrophila 187: Valine, leucine, and isoleucine metabolism
Organism: Aeromonas hydrophila 187
45 reactions and 58 genes.

1. (S)-2-methylbutanoyl-CoA:enzyme N6-(dihydrolipoyl)lysine S-(2-methylbutanoyl)transferase (2MEBCOADH), EC 2.3.1.168
   2-methylbutanoyl-CoA(4-) + dihydrolipoamide ⇌ S-(2-Methylbutanoyl)-dihydrolipoamide + Coenzyme A  (cytosol)
   Genes: F880_RS0110000

2. 3-methylbutanoyl-CoA:enzyme N6-(dihydrolipoyl)lysine (3MEBCOADH), EC 2.3.1.168
   dihydrolipoamide + Isovaleryl-CoA ⇌ S-(2-Methylbutanoyl)-dihydrolipoamide + Coenzyme A  (cytosol)
   Genes: F880_RS0110000

3. LPAMMBT2, EC 1.2.4.4
   2-Methyl-1-hydroxybutyl-TPP + lipoamide ⇌ S-(2-Methylbutanoyl)-dihydrolipoamide + Thiamine diphosphate  (cytosol)
   Genes: F880_RS0109995 and (F880_RS0109990 or F880_RS0109995)

4. Branched-chain alpha-keto acid dehydrogenase, E1 component, beta subunit (EC 1.2.4.4) (3MOBDC2)
   3-methyl-2-oxobutanoate + proton + Thiamine diphosphate → 2-Methyl-1-hydroxypropyl-TPP + Carbon dioxide  (cytosol)
   Genes: F880_RS0109995 and (F880_RS0109995 or F880_RS0109990)

5. LPAMMPT, EC 1.2.4.4
   2-Methyl-1-hydroxypropyl-TPP + lipoamide ⇌ S-(2-Methylpropanoyl)-dihydrolipoamide + Thiamine diphosphate  (cytosol)
   Genes: (F880_RS0109995 or F880_RS0109990) and F880_RS0109995

6. 2-methylpropanoyl-coa[c]:enzyme N6-(dihydrolipoyl)lysine (DHLCOALT), EC 2.3.1.168
   dihydrolipoamide + isobutyryl-CoA(4-) ⇌ S-(2-Methylpropanoyl)-dihydrolipoamide + Coenzyme A  (cytosol)
   Genes: F880_RS0110000

7. 3 methyl 2 oxopentanoate decarboxylase (3MOPDC2), EC 1.2.4.4
   3-methyl-2-oxopentanoate + proton + Thiamine diphosphate → 2-Methyl-1-hydroxybutyl-TPP + Carbon dioxide  (cytosol)
   Genes: (F880_RS0109990 or F880_RS0109995) and F880_RS0109995

8. 4-methyl-2-oxopentanoate decarboxylase (4MOPDC2), EC 1.2.4.4
   4-methyl-2-oxopentanoate + proton + Thiamine diphosphate → 3-Methyl-1-hydroxybutyl-TPP + Carbon dioxide  (cytosol)
   Genes: F880_RS0109995 and (F880_RS0109995 or F880_RS0109990)

9. LPAMMBT, EC 1.2.4.4
   3-Methyl-1-hydroxybutyl-TPP + lipoamide ⇌ S-(3-Methylbutanoyl)-dihydrolipoamide + Thiamine diphosphate  (cytosol)
   Genes: F880_RS0109995 and (F880_RS0109995 or F880_RS0109990)

10. (S)-2-Aceto-2-hydroxybutanoate pyruvate-lyase (carboxylating) (ACHBPL), EC 2.2.1.6
   2-Oxobutanoate + Hydroxy ethyl Thiamin diphosphate ⇌ (S)-2-Aceto-2-hydroxybutanoate + Thiamine diphosphate  (cytosol)
   Genes: 1268077.3.1689_7.peg or 1268077.3.1690_6.peg or 1268077.3.300_7.peg or 1268077.3.301_6.peg

11. (S)-2-Aceto-2-hydroxybutanoate isomerase (2AHBUTI), EC 1.1.1.86, 5.4.99.3
   (S)-2-Aceto-2-hydroxybutanoate ⇌ (R)-3-Hydroxy-3-methyl-2-oxopentanoate  (cytosol)
   Genes: (F880_RS0121005 or WP_017783644.1) or (F880_RS0121005 or WP_017783644.1)

12. (R)-2,3-Dihydroxy-3-methylpentanoate:NADP+ oxidoreductase (23DHMPO), EC 1.1.1.86
   (R)-2,3-Dihydroxy-3-methylpentanoate + Nicotinamide adenine dinucleotide phosphate ⇌ (R)-3-Hydroxy-3-methyl-2-oxopentanoate + proton + Nicotinamide adenine dinucleotide phosphate - reduced  (cytosol)
   Genes: (WP_017783644.1 or F880_RS0121005) or (F880_RS0121005 or WP_017783644.1)

13. ketol-acid reductoisomerase (2-Acetolactate) (KARA2), EC 1.1.1.86
   (S)-2-Aceto-2-hydroxybutanoate + proton + Nicotinamide adenine dinucleotide phosphate - reduced ⇌ (R)-2,3-Dihydroxy-3-methylpentanoate + Nicotinamide adenine dinucleotide phosphate  (cytosol)
   Genes: 1268077.3.4096.peg

14. Dihydroxy-acid dehydratase (2,3-dihydroxy-3-methylpentanoate) (DHAD2), EC 4.2.1.9
   (R)-2,3-Dihydroxy-3-methylpentanoate → 3-methyl-2-oxopentanoate + Water  (cytosol)
   Genes: 1268077.3.298.peg

15. Isoleucine Transaminase (ILETA), EC 2.6.1.42
   2-Oxoglutarate + L-isoleucine ⇌ 3-methyl-2-oxopentanoate + L-glutamate  (cytosol)
   Genes: 1268077.3.299_18.peg

16. Leucine Transaminase (LEUTA), EC 2.6.1.42, 2.6.1.6, 2.6.1.67
   2-Oxoglutarate + L-leucine ⇌ 4-methyl-2-oxopentanoate + L-glutamate  (cytosol)
   Genes: 1268077.3.299_18.peg

17. Valine Transaminase (VALTA), EC 2.6.1.42, 2.6.1.6
   2-Oxoglutarate + L-valine ⇌ 3-methyl-2-oxobutanoate + L-glutamate  (cytosol)
   Genes: 1268077.3.299_18.peg

18. 3-methyl-2-oxobutanoate synthase (3MOBS), EC 2.3.3.13, 4.1.3.12
   3-Carboxy-3-hydroxy-4-methylpentanoate + Coenzyme A + proton ⇌ 3-methyl-2-oxobutanoate + Acetyl-CoA + Water  (cytosol)
   Genes: 1268077.3.1695.peg or 1268077.3.3220.peg

19. Valine-pyruvate aminotransferase, reversible (VPAMTr), EC 2.6.1.66
   Pyruvate + L-valine ⇌ 3-methyl-2-oxobutanoate + L-alanine  (cytosol)
   Genes: 1268077.3.3911.peg

20. pyruvatethiamin diphosphate acetaldehydetransferase (ACLS_a), EC 2.2.1.6
   proton + Pyruvate + Thiamine diphosphate → Carbon dioxide + Hydroxy ethyl Thiamin diphosphate  (cytosol)
   Genes: ((F880_RS0108600 or F880_RS0101530) and (WP_005304342.1 or F880_RS0108595 or F880_RS0101525)) or F880_RS0106290 or F880_RS0111485 or (WP_005306810.1 or WP_017781860.1 or WP_017783810.1)

21. 2-Acetolactate pyruvate-lyase (carboxylating) (ACLS_b), EC 2.2.1.6
   (S)-2-Acetolactate + Thiamine diphosphate ⇌ Hydroxy ethyl Thiamin diphosphate + Pyruvate  (cytosol)
   Genes: 1268077.3.1689_7.peg or 1268077.3.1690_6.peg or 1268077.3.300_7.peg or 1268077.3.301_6.peg

22. acetolactate synthase (ACLS), EC 2.2.1.6
   proton + 2 Pyruvate → (S)-2-Acetolactate + Carbon dioxide  (cytosol)
   Genes: WP_005306810.1 or WP_017781860.1 or WP_017783810.1

23. (S)-2-Acetolactate isomerase (ALACI), EC 5.4.99.3, 1.1.1.86
   (S)-2-Acetolactate ⇌ 2-Oxo-3-hydroxyisovalerate  (cytosol)
   Genes: 1268077.3.4096.peg

24. ketol-acid reductoisomerase (2,3-dihydroxy-3-methylbutanoate) (KARA3), EC 1.1.1.86
   (R)-2,3-Dihydroxy-3-methylbutanoate + Nicotinamide adenine dinucleotide phosphate ⇌ 2-Oxo-3-hydroxyisovalerate + proton + Nicotinamide adenine dinucleotide phosphate - reduced  (cytosol)
   Genes: 1268077.3.4096.peg

25. ketol-acid reductoisomerase (2,3-dihydroxy-3-methylbutanoate) (KARA1), EC 1.1.1.86
   (R)-2,3-Dihydroxy-3-methylbutanoate + Nicotinamide adenine dinucleotide phosphate ⇌ (S)-2-Acetolactate + proton + Nicotinamide adenine dinucleotide phosphate - reduced  (cytosol)
   Genes: 1268077.3.4096.peg

26. Lipoamide synthase (LPAMS), EC 1.2.4.1
   S-Acetyldihydrolipoamide + Thiamine diphosphate → Hydroxy ethyl Thiamin diphosphate + lipoamide  (cytosol)
   Genes: F880_RS0111485

27. (S)-2-methylbutanoyl-coa[c]:acceptor 2,3-oxidoreductase (2MECOAOX), EC 1.3.8.1, 1.3.8.7, 1.3.99.12
   2-methylbutanoyl-CoA(4-) + Flavin adenine dinucleotide oxidized ⇌ 2-methylcrotonoyl-CoA(4-) + Flavin adenine dinucleotide reduced  (cytosol)
   Genes: F880_RS0102505

28. (S)-2-methylbutanoyl-CoA:oxygen 2,3-oxidoreductase (ACOAD20), EC 1.3.8.1
   2 2-methylbutanoyl-CoA(4-) + O2 → 2 2-methylcrotonoyl-CoA(4-) + 2 Water  (cytosol)
   Genes: F880_RS0100165 or F880_RS0105805

29. 3-Methylbutanoyl-CoA:(acceptor) 2,3-oxidoreductase (ACOAD8), EC 1.3.8.4
   Flavin adenine dinucleotide oxidized + Isovaleryl-CoA ⇌ 3-methylbut-2-enoyl-CoA(4-) + Flavin adenine dinucleotide reduced  (cytosol)
   Genes: F880_RS0102495 or WP_017783478.1 or WP_017781408.1

30. Methylcrotonyl-CoA carboxylase (MCCCr), EC 6.4.1.4
   3-methylbut-2-enoyl-CoA(4-) + ATP + Bicarbonate ⇌ trans-3-methylglutaconyl-CoA(5-) + ADP + proton + hydrogenphosphate  (cytosol)
   Genes: F880_RS0102475 or (F880_RS0102490 and unknown gene)

31. (S)-3-Hydroxy-3-methylglutaryl-CoA hydro-lyase (MGCOAH), EC 4.2.1.18
   Hydroxymethylglutaryl-CoA ⇌ trans-3-methylglutaconyl-CoA(5-) + Water  (cytosol)
   Genes: F880_RS0102485 or F880_RS0102485

32. L-2-aminohexanedioate:L-cysteine:L-valine ligase (AMP-forming, valine-inverting) (AHCVL)
   L-2-aminoadipate(1-) + 3 ATP + L-cysteine + Water + L-valine ⇌ 3 AMP + delta(L-2-Aminoadipyl)-L-cysteinyl-D-valine + 3 proton + 3 Diphosphate  (cytosol)
   Genes: WP_017781921.1

33. (2S)-alpha-Leucine 2,3-aminomutase (ALAM)
   L-leucine ⇌ (3R)-beta-Leucine  (cytosol)
   Genes: F880_RS0120790 or WP_017781350.1 or WP_017783612.1

34. dihydroxy-acid dehydratase (2,3-dihydroxy-3-methylbutanoate) (DHAD1), EC 4.2.1.9
   (R)-2,3-Dihydroxy-3-methylbutanoate → 3-methyl-2-oxobutanoate + Water  (cytosol)
   Genes: 1268077.3.298.peg

35. 3 hydroxyisobutyrate dehydrogenase (HIBD), EC 1.1.1.31
   3-hydroxy-2-methylpropanoate + Nicotinamide adenine dinucleotide → 2-methyl-3-oxopropanoate + proton + Nicotinamide adenine dinucleotide - reduced  (cytosol)
   Genes: (WP_017781412.1 or F880_RS0102520) or (F880_RS0117610 or F880_RS0113975) or (WP_017781412.1 or F880_RS0102520)

36. methylmalonate-semialdehyde dehydrogenase (MMSAD1), EC 1.2.1.27
   2-methyl-3-oxopropanoate + Coenzyme A + Nicotinamide adenine dinucleotide → Carbon dioxide + Nicotinamide adenine dinucleotide - reduced + Propanoyl-CoA  (cytosol)
   Genes: F880_RS0118395 or F880_RS0102500

37. 2-Methylpropanoyl-coa[c]:(acceptor) 2,3-oxidoreductase (IBCOAMPO), EC 1.3.8.1, 1.3.8.7, 1.3.99.12
   Flavin adenine dinucleotide oxidized + isobutyryl-CoA(4-) ⇌ 2-Methylprop-2-enoyl-CoA + Flavin adenine dinucleotide reduced  (cytosol)
   Genes: F880_RS0102505

38. (2R,3S)-3-methylmalate:NAD+ oxidoreductase (IPMD2)
   D-erythro-3-Methylmalate + Nicotinamide adenine dinucleotide → 2-Oxobutanoate + Carbon dioxide + Nicotinamide adenine dinucleotide - reduced  (cytosol)
   Genes: 1268077.3.1696.peg

39. 3-isopropylmalate dehydrogenase (EC 1.1.1.85) (IPMDr)
   3-Carboxy-2-hydroxy-4-methylpentanoate + Nicotinamide adenine dinucleotide ⇌ 3-Carboxy-4-methyl-2-oxopentanoate + proton + Nicotinamide adenine dinucleotide - reduced  (cytosol)
   Genes: 1268077.3.1696.peg

40. 2-Oxo-4-methyl-3-carboxypentanoate decarboxylation (OMCDC), EC 1.1.1.85
   3-Carboxy-4-methyl-2-oxopentanoate + proton → 4-methyl-2-oxopentanoate + Carbon dioxide  (cytosol)

41. 3-isopropylmalate dehydratase (IPPMIa), EC 4.2.1.33
   3-Carboxy-2-hydroxy-4-methylpentanoate ⇌ 2-Isopropylmaleate + Water  (cytosol)
   Genes: 1268077.3.1697_15.peg or 1268077.3.1698_16.peg

42. 2-isopropylmalate hydratase (IPPMIb), EC 4.2.1.33
   2-Isopropylmaleate + Water ⇌ 3-Carboxy-3-hydroxy-4-methylpentanoate  (cytosol)
   Genes: 1268077.3.1697_15.peg or 1268077.3.1698_16.peg

43. 2-Methylacetyl-CoA thiolase (MACCOAT), EC 2.3.1.16
   2-methylacetoacetyl-CoA(4-) + Coenzyme A → Acetyl-CoA + Propanoyl-CoA  (cytosol)
   Genes: F880_RS0117615 or WP_005307433.1 or WP_017782779.1 or F880_RS0113970

44. (2R,3S)-2-methylmalyl-CoA hydro-lyase (2-methylfumaryl-CoA-forming) (MMCOAHL)
   L-erythro-3-Methylmalyl-CoA ⇌ Water + proton + Mesaconyl-CoA  (cytosol)
   Genes: F880_RS0117610 or F880_RS0102510 or F880_RS0113975 or WP_026141094.1 or WP_017781399.1 or WP_017781410.1 or WP_017782647.1 or F880_RS0116135 or F880_RS0102430

45. methylmalonate-semialdehyde dehydrogenase (malonic semialdehyde) (MMSAD3), EC 1.2.1.27
   Coenzyme A + 3-oxopropanoate + Nicotinamide adenine dinucleotide → Acetyl-CoA + Carbon dioxide + Nicotinamide adenine dinucleotide - reduced  (cytosol)
   Genes: F880_RS0118395 or F880_RS0102500